One subsystem of OptFlux repository model iRC1080, a genome-scale metabolic model of an organism that the file does not name: 9 reactions and 12 genes.

1. 3-sulfinopyruvate hydrolase (spontaneous), chloroplast, EC 3.13.1
   3-Sulfinopyruvate + H2O -> HSO3- + Pyruvate  (chloroplast)

2. 3-sulfinopyruvate hydrolase (spontaneous), mitochondria, EC 3.13.1
   3-Sulfinopyruvate + H2O -> HSO3- + Pyruvate  (mitochondria)

3. O3-Acetyl-L-serine acetate-lyase (adding hydrogen sulfide), cytosol, EC 2.5.1.47
   O-Acetyl-L-serine + Thiosulfate -> Acetate + H+ + S-Sulfo-L-cysteine  (cytosol)
   Genes: CRv4_Au5.s16.g6345.t1 or CRv4_Au5.s16.g6764.t1 or CRv4_Au5.s16.g6764.t2 or CRv4_Au5.s3.g10608.t1 or CRv4_Au5.s8.g14815.t1 or CRv4_Au5.s60.g12367.t1

4. O3-Acetyl-L-serine acetate-lyase (adding hydrogen sulfide), chloroplast, EC 2.5.1.47
   O-Acetyl-L-serine + Thiosulfate -> Acetate + H+ + S-Sulfo-L-cysteine  (chloroplast)
   Genes: CRv4_Au5.s16.g6764.t1 or CRv4_Au5.s16.g6764.t2 or CRv4_Au5.s3.g10608.t1 or CRv4_Au5.s60.g12367.t1

5. O3-Acetyl-L-serine acetate-lyase (adding hydrogen sulfide), mitochondria, EC 2.5.1.47
   O-Acetyl-L-serine + Thiosulfate -> Acetate + H+ + S-Sulfo-L-cysteine  (mitochondria)
   Genes: CRv4_Au5.s16.g6764.t1 or CRv4_Au5.s16.g6764.t2 or CRv4_Au5.s3.g10608.t1 or CRv4_Au5.s8.g14815.t1

6. L-Cysteine:2-oxoglutarate aminotransferase, EC 2.6.1.1, 2.6.1.3
   2-Oxoglutarate + L-Cysteine <-> L-Glutamate + Mercaptopyruvate  (mitochondria)
   Genes: CRv4_Au5.s2.g8757.t1 or CRv4_Au5.s2.g9246.t1 or CRv4_Au5.s6.g12556.t1

7. O-Succinyl-L-homoserine succinate-lyase (adding cysteine), EC 2.5.1.48
   L-Cysteine + O-Succinyl-L-homoserine -> L-Cystathionine + H+ + Succinate  (chloroplast)
   Genes: CRv4_Au5.s60.g12367.t1

8. O-succinyl-L-homoserine succinate-lyase (adding hydrogen sulfide), EC 2.5.1.-, 2.5.1.48
   Hydrogen sulfide + O-Succinyl-L-homoserine -> L-Homocysteine + Succinate  (chloroplast)
   Genes: CRv4_Au5.s60.g12367.t1 or CRv4_Au5.s6.g12661.t1 or CRv4_Au5.s6.g12662.t1 or CRv4_Au5.s6.g12663.t1

9. O-Succinyl-L-homoserine succinate-lyase (deaminating;2-oxobutanoate-forming), EC 2.5.1.48, 4.2.99.9, 4.3.1
   H2O + O-Succinyl-L-homoserine -> 2-Oxobutanoate + H+ + Ammonium + Succinate  (chloroplast)
   Genes: CRv4_Au5.s60.g12367.t1

Genes: CRv4_Au5.s16.g6345.t1, CRv4_Au5.s16.g6764.t1, CRv4_Au5.s16.g6764.t2, CRv4_Au5.s3.g10608.t1, CRv4_Au5.s8.g14815.t1, CRv4_Au5.s60.g12367.t1, CRv4_Au5.s2.g8757.t1, CRv4_Au5.s2.g9246.t1, CRv4_Au5.s6.g12556.t1, CRv4_Au5.s6.g12661.t1, CRv4_Au5.s6.g12662.t1, CRv4_Au5.s6.g12663.t1

Subsystem: Cysteine and methionine metabolism